2702.148 (emmamglass/bacterialvaginosis_interactions): Drug metabolism - other enzymes
Organism: Gardnerella vaginalis
6 reactions and 5 genes.
The model file names no subsystems; reactions are grouped by the subsystem or pathway that their identifiers have in BiGG, VMH, KEGG or MetaCyc, so a group may be only a fragment of its pathway.
Gene identifiers with a prefix, such as psyt:DSAG12_03462, appear to be sequence matches in KEGG and can belong to other species.

1. 5-fluorouridine:phosphate alpha-D-ribosyltransferase (rxn11757_c), EC 2.4.2.3
   5-FU + Ribose 1-phosphate → 5-Fluorouridine + Phosphate  (cytosol)
   Genes: psyt:DSAG12_03462

2. 6-Methylthiopurine 5'-Monophosphate Ribonucleotide:Diphosphate Phospho-D-Ribosyltransferase (rxn11766_c), EC 2.4.2.8
   6-Methylmercaptopurine + PRPP ⇌ 6-Methylthioinosine-5'-monophosphate + PPi + H+  (cytosol)
   Genes: gva:HMPREF0424_1133

3. 6-Thioinosine 5'-Monophosphate:Diphosphate Phospho-D-Ribosyltransferase (rxn11765_c), EC 2.4.2.8
   Mercaptopurine + PRPP ⇌ 6-Thioinosine 5'-monophosphate + PPi + H+  (cytosol)
   Genes: gva:HMPREF0424_1133

4. 6-thioinosine 5'-monophosphate:NAD+ oxidoreductase (rxn11768_c), EC 1.1.1.205
   6-Thioinosine 5'-monophosphate + H2O + NAD ⇌ 6-Thioxanthine 5'-monophosphate + NADH + H+  (cytosol)
   Genes: gva:HMPREF0424_0814 or gva:HMPREF0424_1082

5. 6-Thioxanthine 5'-Monophosphate:L-Glutamine Amido-Ligase (Amp-Forming) (rxn11772_c), EC 6.3.5.2
   H2O + ATP + L-Glutamine + 6-Thioxanthine 5'-monophosphate ⇌ 6-Thioguanosine monophosphate + PPi + AMP + L-Glutamate + 3 H+  (cytosol)
   Genes: gva:HMPREF0424_0626

6. 6-Thioguanosine Monophosphate:Diphosphate Phospho-D-Ribosyltransferase (rxn11773_c), EC 2.4.2.8
   Thioguanine + PRPP ⇌ PPi + H+ + 6-Thioguanosine monophosphate  (cytosol)
   Genes: gva:HMPREF0424_1133

Genes: gva:HMPREF0424_0814, gva:HMPREF0424_1082, gva:HMPREF0424_0626, psyt:DSAG12_03462, gva:HMPREF0424_1133